One subsystem of universal_model_io (krotlkpt/D_glgC_FBA), a genome-scale metabolic model of an organism or community that the file does not name: 19 reactions.
The model file names no subsystems; reactions are grouped by the subsystem or pathway that their identifiers have in BiGG, VMH, KEGG or MetaCyc, so a group may be only a fragment of its pathway.

reaction | equation | compartment | EC | gene rule | PMID
Homogentisate phytyltransferase | H+ + Homogentisate C8H7O4 + Phytyl diphosphate => 2-Methyl-6-phytylquinol + CO2 + Diphosphate | chloroplast | 2.5.1.115 | - | -
Homogentisate solanesyltransferase | H+ + Homogentisate C8H7O4 + All-trans-Nonaprenyl diphosphate => 2-Methyl-6-solanyl-1,4-benzoquinol + CO2 + Diphosphate | chloroplast | - | - | -
Hydroxybenzoate Nonaprenyltransferase | 4-Hydroxybenzoate + All-trans-Nonaprenyl diphosphate => 3-Nonaprenyl-4-hydroxybenzoate + Diphosphate | mitochondrion | - | - | -
Hydroxylation of 3-nonaaprenyl-4-hydroxybenzoate (NADH) | 3-Nonaprenyl-4-hydroxybenzoate + H+ + Nicotinamide adenine dinucleotide - reduced + O2 => 3-Nonaprenyl-4,5-dihydroxybenzoate + H2O + Nicotinamide adenine dinucleotide | mitochondrion | - | - | -
Dihydroxynonaprenylbenzoate methyltransferase | 3-Nonaprenyl-4,5-dihydroxybenzoate + S-Adenosyl-L-methionine => S-Adenosyl-L-homocysteine + H+ + 3-nonaprenyl-4-hydroxy-5-methoxybenzoate | mitochondrion | - | - | -
3-Nonaprenyl-4-hydroxy-5-methoxybenzoate decarboxylation | H+ + 3-nonaprenyl-4-hydroxy-5-methoxybenzoate => 2-nonaprenyl-6-methoxyphenol + CO2 | mitochondrion | - | - | -
Ubiquinone biosynthesis monooxgenase COQ6 | 2-nonaprenyl-6-methoxyphenol + O2 => 2-nonaprenyl-6-methoxy-1,4-benzoquinone + H2O | mitochondrion | - | - | -
2-methoxy-6-nonaprenyl-1,4-benzoquinol methylase | 2-nonaprenyl-6-methoxy-1,4-benzoquinone + S-Adenosyl-L-methionine => S-Adenosyl-L-homocysteine + H+ + 2-nonaprenyl-3-methyl-6-methoxy-1,4-benzoquinone | mitochondrion | - | - | -
Ubiquinone biosynthesis COQ7 | H+ + 2-nonaprenyl-3-methyl-6-methoxy-1,4-benzoquinone + Nicotinamide adenine dinucleotide phosphate - reduced + O2 => 2-Decaprenyl-3-methyl-5-hydroxy-6-methoxy-1,4-benzoquinone + H2O + Nicotinamide adenine dinucleotide phosphate | mitochondrion | - | - | -
Ubiquinone biosynthesis methyltransferase COQ3 | 2-Decaprenyl-3-methyl-5-hydroxy-6-methoxy-1,4-benzoquinone + S-Adenosyl-L-methionine => S-Adenosyl-L-homocysteine + H+ + Ubiquinone-9 | mitochondrion | - | - | -
Hydroxylation of 3-nonaaprenyl-4-hydroxybenzoate (NADP) | 3-Nonaprenyl-4-hydroxybenzoate + H+ + Nicotinamide adenine dinucleotide phosphate - reduced + O2 => 3-Nonaprenyl-4,5-dihydroxybenzoate + H2O + Nicotinamide adenine dinucleotide phosphate | mitochondrion | - | - | -
Fecosterol synthesis | 3 H+ + 4alpha-Methylfecosterol + 3 Nicotinamide adenine dinucleotide phosphate - reduced + 3 O2 => CO2 + Fecosterol C28H46O + 4 H2O + 3 Nicotinamide adenine dinucleotide phosphate | cytosol | - | - | -
Isochorismate synthase | Chorismate => Isochorismate | chloroplast | 5.4.4.2 | - | -
2-succinyl-5-enolpyruvyl-6-hydroxy-3-cyclohexene-1-carboxylate synthase | 2-Oxoglutarate + H+ + Isochorismate => CO2 + 2-Succinyl-5-enolpyruvyl-6-hydroxy-3-cyclohexene-1-carboxylate | chloroplast | 2.2.1.9 | - | -
2-succinyl-6-hydroxy-2,4-cyclohexadiene-1-carboxylate synthase | 2-Succinyl-5-enolpyruvyl-6-hydroxy-3-cyclohexene-1-carboxylate => 2-Succinyl-6-hydroxy-2,4-cyclohexadiene-1-carboxylate + Pyruvate | chloroplast | - | - | -
O-succinylbenzoate synthase | 2-Succinyl-6-hydroxy-2,4-cyclohexadiene-1-carboxylate => H2O + O-Succinylbenzoate | chloroplast | 4.2.1.113 | - | -
O-succinylbenzoate-CoA ligase | ATP C10H12N5O13P3 + Coenzyme A + O-Succinylbenzoate => AMP C10H12N5O7P + Diphosphate + O-Succinylbenzoyl-CoA | peroxisome | 6.2.1.26 | - | -
O-succinylbenzoate-CoA dehydratase | H+ + O-Succinylbenzoyl-CoA => 1,4-Dihydroxy-2-naphthoyl-CoA + H2O | peroxisome | - | - | -
1,4-dihydroxy-2-naphthoyl-CoA hydrolase | 1,4-Dihydroxy-2-naphthoyl-CoA + H2O => Coenzyme A + 1,4-Dihydroxy-2-naphthoate + H+ | peroxisome | 4.1.3.36 | - | -

Subsystem: Biosynthesis of steroids: Ubiquinone/Terpenoid-quinone biosynthesis